EMBL GEMs Fusobacterium massiliense Marseille P2749: Fatty acid synthesis
Organism: Fusobacterium massiliense Marseille P2749
5 reactions and 2 genes.
The model file names no subsystems; reactions are grouped by the subsystem or pathway that their identifiers have in BiGG, VMH, KEGG or MetaCyc, so a group may be only a fragment of its pathway.

reaction | equation | compartment | EC | gene rule | PMID
Fatty acid biosynthesis (n-C16:1) | 2 H+ + Malonyl-[acyl-carrier protein] + Myristoyl-ACP (n-C14:0ACP) + Nicotinamide adenine dinucleotide phosphate - reduced → Acyl carrier protein + CO2 + H2O + Cis-hexadec-9-enoyl-[acyl-carrier protein] (n-C16:1) + Nicotinamide adenine dinucleotide phosphate | cytosol | - | - | -
Fatty acid biosynthesis (n-C20:0) | 3 H+ + Malonyl-[acyl-carrier protein] + 2 Nicotinamide adenine dinucleotide phosphate - reduced + Octadecanoyl-ACP (n-C18:0ACP) → Acyl carrier protein + CO2 + H2O + 2 Nicotinamide adenine dinucleotide phosphate + Eicosanoyl-ACP (n-C20:0) | cytosol | - | - | -
B-ketoacyl synthetase (octadecanoate) | Acetyl-CoA + 23 H+ + 8 Malonyl-CoA + 16 Nicotinamide adenine dinucleotide phosphate - reduced → 8 CO2 + 9 Coenzyme A + 7 H2O + 16 Nicotinamide adenine dinucleotide phosphate + Octadecanoate (n-C18:0) | cytosol | 2.3.1.41 | WP_074015815.1 and WP_074015818.1 | -
B-ketoacyl synthetase (n-C18:1) | Acetyl-CoA + 22 H+ + 8 Malonyl-CoA + 15 Nicotinamide adenine dinucleotide phosphate - reduced → 8 CO2 + 9 Coenzyme A + 7 H2O + 15 Nicotinamide adenine dinucleotide phosphate + Octadecenoate (n-C18:1) | cytosol | - | WP_074015815.1 and WP_074015818.1 | -
B-ketoacyl synthetase (n-C16:1) | Acetyl-CoA + 19 H+ + 7 Malonyl-CoA + 13 Nicotinamide adenine dinucleotide phosphate - reduced → 7 CO2 + 8 Coenzyme A + 6 H2O + Hexadecenoate (n-C16:1) + 13 Nicotinamide adenine dinucleotide phosphate | cytosol | - | WP_074015815.1 and WP_074015818.1 | -